# Cardiolipin Biosynthesis CL(18:1(11Z)/22:5(7Z,10Z,13Z,16Z,19Z)/22:5(7Z,10Z,13Z,16Z,19Z)/16:1(9Z)) (SMP0094308, PW095329)

Organism: Rattus norvegicus
Category: Metabolic

## Reactions
1. NADH + Dihydroxyacetone phosphate + Hydrogen Ion => NAD + Glycerol 3-phosphate; catalysed by Glycerol-3-phosphate dehydrogenase [NAD(+)], cytoplasmic (Gpd1l)
2. Glycerol 3-phosphate + cis-Vaccenoyl-CoA => Coenzyme A + LPA(18:1(11Z)/0:0); catalysed by Glycerol-3-phosphate acyltransferase 2, mitochondrial (Gpat2)
3. Clupanodonoyl-CoA + LPA(18:1(11Z)/0:0) => Coenzyme A + PA(18:1(11Z)/22:5(7Z,10Z,13Z,16Z,19Z)); catalysed by 1-acylglycerol-3-phosphate O-acyltransferase 1
4. Transport: PA(18:1(11Z)/22:5(7Z,10Z,13Z,16Z,19Z)) [Mitochondrial Outer Membrane] => PA(18:1(11Z)/22:5(7Z,10Z,13Z,16Z,19Z)) [Mitochondrial Inner Membrane]
5. Cytidine triphosphate + PA(18:1(11Z)/22:5(7Z,10Z,13Z,16Z,19Z)) => CDP-DG(18:1(11Z)/22:5(7Z,10Z,13Z,16Z,19Z)) + Pyrophosphate; catalysed by Phosphatidate cytidylyltransferase (Cds2); EC 2.7.7.41
6. CDP-DG(18:1(11Z)/22:5(7Z,10Z,13Z,16Z,19Z)) + Glycerol 3-phosphate => Cytidine monophosphate + PGP(18:1(11Z)/22:5(7Z,10Z,13Z,16Z,19Z)); catalysed by CDP-diacylglycerol--glycerol-3-phosphate 3-phosphatidyltransferase (Pgs1); EC 2.7.8.5
7. Water + PGP(18:1(11Z)/22:5(7Z,10Z,13Z,16Z,19Z)) => Phosphate + PG(18:1(11Z)/22:5(7Z,10Z,13Z,16Z,19Z)); catalysed by Phosphatidylglycerophosphatase and protein-tyrosine phosphatase 1 (Ptpmt1)
8. PG(18:1(11Z)/22:5(7Z,10Z,13Z,16Z,19Z)) + CDP-DG(22:5(7Z,10Z,13Z,16Z,19Z)/16:1(9Z)) => Cytidine monophosphate + CL(18:1(11Z)/22:5(7Z,10Z,13Z,16Z,19Z)/22:5(7Z,10Z,13Z,16Z,19Z)/16:1(9Z)); catalysed by Cardiolipin synthase (CMP-forming) (Crls1)

## Linked pathways
Glycolysis via Dihydroxyacetone phosphate

## Proteins
Phosphatidate cytidylyltransferase (Cds2, G3V8W2); Phosphatidylglycerophosphatase and protein-tyrosine phosphatase 1 (Ptpmt1, G3V7B6); CDP-diacylglycerol--glycerol-3-phosphate 3-phosphatidyltransferase (Pgs1, D4A5W8); Cardiolipin synthase (CMP-forming) (Crls1, Q5U2V5); Glycerol-3-phosphate dehydrogenase [NAD(+)] (Gpd1l, D3ZAP9); Glycerol-3-phosphate acyltransferase 2, mitochondrial (Gpat2, D3ZI76); 1-acylglycerol-3-phosphate O-acyltransferase 1

## Metabolites
CDP-DG(18:1(11Z)/22:5(7Z,10Z,13Z,16Z,19Z)); CDP-DG(22:5(7Z,10Z,13Z,16Z,19Z)/16:1(9Z)); CL(18:1(11Z)/22:5(7Z,10Z,13Z,16Z,19Z)/22:5(7Z,10Z,13Z,16Z,19Z)/16:1(9Z)); Clupanodonoyl-CoA; Coenzyme A; Cytidine monophosphate; Cytidine triphosphate; Dihydroxyacetone phosphate; Glycerol 3-phosphate; Hydrogen Ion; LPA(18:1(11Z)/0:0); NAD; NADH; PA(18:1(11Z)/22:5(7Z,10Z,13Z,16Z,19Z)); PG(18:1(11Z)/22:5(7Z,10Z,13Z,16Z,19Z)); PGP(18:1(11Z)/22:5(7Z,10Z,13Z,16Z,19Z)); Phosphate; Pyrophosphate; Water; cis-Vaccenoyl-CoA

## Description
Cardiolipin (CL) is an important component of the inner mitochondrial membrane where it constitutes about 20% of the total lipid composition. It is essential for the optimal function of numerous enzymes that are involved in mitochondrial energy metabolism (Wikipedia). Cardiolipin biosynthesis occurs mainly in the mitochondria, but there also exists an alternative synthesis route for CDP-diacylglycerol that takes place in the endoplasmic reticulum. This second route may supplement this pathway. All membrane-localized enzymes are coloured dark green in the image. First, dihydroxyacetone phosphate (or glycerone phosphate) from glycolysis is used by the cytosolic enzyme glycerol-3-phosphate dehydrogenase [NAD(+)] to synthesize sn-glycerol 3-phosphate. Second, the mitochondrial outer membrane enzyme glycerol-3-phosphate acyltransferase esterifies an acyl-group to the sn-1 position of sn-glycerol 3-phosphate to form 1-acyl-sn-glycerol 3-phosphate (lysophosphatidic acid or LPA). Third, the enzyme 1-acyl-sn-glycerol-3-phosphate acyltransferase converts LPA into phosphatidic acid (PA or 1,2-diacyl-sn-glycerol 3-phosphate) by esterifying an acyl-group to the sn-2 position of the glycerol backbone. PA is then transferred to the inner mitochondrial membrane to continue cardiolipin synthesis. Fourth, magnesium-dependent phosphatidate cytidylyltransferase catalyzes the conversion of PA into CDP-diacylglycerol. Fifth, CDP-diacylglycerol--glycerol-3-phosphate 3-phosphatidyltransferase synthesizes phosphatidylglycerophosphate (PGP). Sixth, phosphatidylglycerophosphatase and protein-tyrosine phosphatase dephosphorylates PGP to form phosphatidylglycerol (PG). Last, cardiolipin synthase catalyzes the synthesis of cardiolipin by transferring a phosphatidyl group from a second CDP-diacylglycerol to PG. It requires a divalent metal cation cofactor.